Cardiolipin Biosynthesis CL(i-12:0/13:0/a-13:0/a-15:0) (SMP0669776)

Organism: Rattus norvegicus
Category: Metabolite Pathway / Metabolic
Propagated by homology from SMP0228067

Description
Cardiolipin (CL) is an important component of the inner mitochondrial membrane where it constitutes about 20% of the total lipid composition. It is essential for the optimal function of numerous enzymes that are involved in mitochondrial energy metabolism (Wikipedia). Cardiolipin biosynthesis occurs mainly in the mitochondria, but there also exists an alternative synthesis route for CDP-diacylglycerol that takes place in the endoplasmic reticulum. This second route may supplement this pathway. All membrane-localized enzymes are coloured dark green in the image. First, dihydroxyacetone phosphate (or glycerone phosphate) from glycolysis is used by the cytosolic enzyme glycerol-3-phosphate dehydrogenase [NAD(+)] to synthesize sn-glycerol 3-phosphate. Second, the mitochondrial outer membrane enzyme glycerol-3-phosphate acyltransferase esterifies an acyl-group to the sn-1 position of sn-glycerol 3-phosphate to form 1-acyl-sn-glycerol 3-phosphate (lysophosphatidic acid or LPA). Third, the enzyme 1-acyl-sn-glycerol-3-phosphate acyltransferase converts LPA into phosphatidic acid (PA or 1,2-diacyl-sn-glycerol 3-phosphate) by esterifying an acyl-group to the sn-2 position of the glycerol backbone. PA is then transferred to the inner mitochondrial membrane to continue cardiolipin synthesis. Fourth, magnesium-dependent phosphatidate cytidylyltransferase catalyzes the conversion of PA into CDP-diacylglycerol. Fifth, CDP-diacylglycerol--glycerol-3-phosphate 3-phosphatidyltransferase synthesizes phosphatidylglycerophosphate (PGP). Sixth, phosphatidylglycerophosphatase and protein-tyrosine phosphatase dephosphorylates PGP to form phosphatidylglycerol (PG). Last, cardiolipin synthase catalyzes the synthesis of cardiolipin by transferring a phosphatidyl group from a second CDP-diacylglycerol to PG. It requires a divalent metal cation cofactor.

References
PMID 15057822, PMID 22673903, PMID 15489334, PMID 15632090